Squalene and cholesterol synthesis in Streptococcus agalactiae NEM316
Subsystem of AGORA2 Streptococcus agalactiae NEM316, a genome-scale metabolic model of Streptococcus agalactiae NEM316, version 2.01. It holds 7 reactions and 14 genes.

1. (2E,6E)-farnesyl-diphosphate diphosphate-lyase(alpha-farnesene-forming) (FDPDPL)
   Farnesyl diphosphate <-> alpha-Farnesene + Diphosphate  (cytosol)
   Genes: GBS_RS07610 or WP_001269901.1

2. Hydroxymethylglutaryl CoA reductase (ir) (HMGCOARxi), EC 1.1.1.88
   2 H+ + Hydroxymethylglutaryl-CoA + 2 NADH -> CoA + (R)-mevalonate + 2 NAD+  (cytosol)
   Genes: GBS_RS07300
   MetaNetX MNXR14942

3. Mevalonate Kinase (ATP) Cytosol (MEVK1c)
   ATP + (R)-mevalonate -> (R)-5-phosphonatomevalonate(3-) + ADP + H+  (cytosol)
   Genes: (GBS_RS07345 or WP_000659719.1) or (WP_000164268.1 or GBS_RS09060)
   MetaNetX MNXR3507

4. Phosphomevalonate Kinase, Cytosol (PMEVKc)
   (R)-5-phosphonatomevalonate(3-) + ATP -> (R)-5-Diphosphomevalonate + ADP  (cytosol)
   Genes: WP_000241520.1 or GBS_RS07335
   MetaNetX MNXR69766

5. Diphosphomevalonate Decarboxylase, Cytosol (DPMVDc)
   (R)-5-Diphosphomevalonate + ATP -> ADP + CO2 + Isopentenyl diphosphate + phosphate  (cytosol)
   Genes: GBS_RS07340 or WP_000348826.1
   MetaNetX MNXR68753

6. Isopentenyl-Diphosphate D-Isomerase (IPDDI), EC 5.3.3.2
   Isopentenyl diphosphate <-> Dimethylallyl diphosphate  (cytosol)
   Genes: GBS_RS07330
   Rhea 23287; KEGG R01123; MetaNetX MNXR100796

7. Hydroxymethylglutaryl CoA synthase (HMGCOAS), EC 2.3.3.10
   CoA + H+ + Hydroxymethylglutaryl-CoA <-> Acetoacetyl-CoA + Acetyl-CoA + H2O  (cytosol)
   Genes: GBS_RS07295 or WP_001244949.1
   MetaNetX MNXR100660